One subsystem of blankName (saracardoso/Metabolic_Models), a genome-scale metabolic model of Homo sapiens: 30 reactions and 32 genes.

1. MAR08545, EC 1.13.11.-
   arachidonate + O2 => 12(R)-HPETE  (cytosol)
   Genes: ALOX12B

2. MAR08546
   (13E)-11alpha-hydroxy-9,15-dioxoprost-13-enoate + H+ + NADPH <=> NADP+ + prostaglandin E1  (cytosol)
   Genes: DHRS4 or CBR1 or CBR3

3. MAR08547
   H2O + leukotriene C4 => glycine + leukotriene F4  (cytosol) Closed in the default model.

4. MAR08549
   H2O + leukotriene F4 <=> glutamate + leukotriene E4  (cytosol)

5. MAR08550, EC 4.4.1.20
   GSH + leukotriene A4 => leukotriene C4  (endoplasmic reticulum)
   Genes: LTC4S

6. MAR08548, EC 2.3.2.2
   H2O + leukotriene C4 <=> glutamate + LTD4  (endoplasmic reticulum)
   Genes: GGT5 or GGT1 or GGTLC2 or GGT7 or GGT2P or GGTLC1 or GGT6

7. MAR08552
   H2O + LTD4 => glycine + leukotriene E4  (cytosol) Closed in the default model.

8. MAR08554, EC 1.14.14.1
   arachidonate + H+ + NADPH + O2 => 12-hydroxy-arachidonate + H2O + NADP+  (endoplasmic reticulum)
   Genes: CYP2F1

9. MAR08555, EC 1.14.14.1
   arachidonate + H+ + NADPH + O2 => 18-hydroxy-arachidonate + H2O + NADP+  (endoplasmic reticulum)
   Genes: CYP4F8

10. MAR08556, EC 1.14.14.1
   arachidonate + H+ + NADPH + O2 => 10-HETE + H2O + NADP+  (endoplasmic reticulum)
   Genes: CYP4F12

11. MAR08557, EC 1.14.99.1
   arachidonate + H+ + NADPH + 2 O2 => H2O + NADP+ + prostaglandin H2  (cytosol)
   Genes: PTGS2 or PTGS1 Closed in the default model.

12. MAR08558, EC 1.14.99.1
   arachidonate + H+ + NADPH + 2 O2 => H2O + NADP+ + prostaglandin H2  (endoplasmic reticulum)
   Genes: PTGS2 or PTGS1 Closed in the default model.

13. MAR08559, EC 5.3.99.2
   prostaglandin D2 => prostaglandin H2  (endoplasmic reticulum)
   Genes: PTGDS or HPGDS Closed in the default model.

14. MAR08560, EC 5.3.99.3
   prostaglandin E2 => prostaglandin H2  (endoplasmic reticulum)
   Genes: PTGES3 or PTGES2 or PTGES Closed in the default model.

15. MAR08561
   20-OH-LTB4 + O2 => 20-COOH-LTB4 + H+ + H2O  (endoplasmic reticulum) Closed in the default model.

16. Cytochrome P450 Leukotriene B4
   20-OH-LTB4 + NADPH + 1.5 O2 => 20-COOH-LTB4 + 2 H2O + NADP+  (endoplasmic reticulum)
   Evidence: PMID 11160764, 2172735, 3001504 Closed in the default model.

17. RE2078M
   prostaglandin E2 => H2O + prostaglandin A2  (mitochondria)
   Evidence: PMID 10200320, 234423 Closed in the default model.

18. Long-Chain-Fatty-Acid- Coenzyme A Ligase, EC 6.2.1.3
   6,7-dihydro-5-oxo-12-epi-LTB4 + ATP + CoA <=> 5-oxo-12(R)-hydroxy-eicosa-(8E,10E,14Z)-trienoyl-CoA + AMP + PPi  (mitochondria)
   Genes: ACSL4 or ACSL3 or ACSL1 or ACSL6 or ACSL5
   Evidence: PMID 9784915

19. Long-Chain-Fatty-Acid- Coenzyme A Ligase, EC 6.2.1.3
   6,7-dihydro-5-oxo-12-epi-LTB4 + ATP + CoA => 5-oxo-12(R)-hydroxy-eicosa-(8E,10E,14Z)-trienoyl-CoA + AMP + PPi  (endoplasmic reticulum)
   Genes: ACSL4 or ACSL3 or SLC27A2 or ACSL1 or ACSL6 or ACSL5
   Evidence: PMID 9784915 Closed in the default model.

20. Long-Chain-Fatty-Acid- Coenzyme A Ligase, EC 6.2.1.3
   6,7-dihydro-5-oxo-12-epi-LTB4 + ATP + CoA <=> 5-oxo-12(R)-hydroxy-eicosa-(8E,10E,14Z)-trienoyl-CoA + AMP + PPi  (peroxisome)
   Genes: ACSL4 or ACSL3 or SLC27A2 or ACSL1 or ACSL6 or ACSL5
   Evidence: PMID 9784915

21. RE3421R
   prostaglandin J2 => delta-12-prostaglandin J2  (endoplasmic reticulum)
   Evidence: PMID 11786541, 8521498 Closed in the default model.

22. Leukotriene-B4 20-Monooxygenase, EC 1.14.13.30
   10,11-dihydro-12-epi-LTB4 + H+ + NADPH + O2 => 20-OH-10,11-dihydro-LTB4 + H2O + NADP+  (cytosol)
   Evidence: PMID 8244977, 9862787

23. Leukotriene-B4 20-Monooxygenase, EC 1.14.13.30
   H+ + NADPH + O2 + 10,11-dihydro-12-epi-LTB4 => 20-OH-10,11-dihydro-LTB4 + H2O + NADP+  (endoplasmic reticulum)
   Genes: CYP4F22 or CYP4F2 or CYP4F3
   Evidence: PMID 8244977, 9862787 Closed in the default model.

24. Long-Chain-Fatty-Acid- Coenzyme A Ligase, EC 6.2.1.3
   10,11-dihydro-12-epi-LTB4 + ATP + CoA => 10,11-dihydro-LTB4-CoA + AMP + PPi  (mitochondria)
   Genes: ACSL4 or ACSL3 or ACSL1 or ACSL6 or ACSL5
   Evidence: PMID 9784915 Closed in the default model.

25. Long-Chain-Fatty-Acid- Coenzyme A Ligase, EC 6.2.1.3
   ATP + CoA + 10,11-dihydro-12-epi-LTB4 => 10,11-dihydro-LTB4-CoA + AMP + PPi  (endoplasmic reticulum)
   Genes: ACSL4 or ACSL3 or SLC27A2 or ACSL1 or ACSL6 or ACSL5
   Evidence: PMID 9784915 Closed in the default model.

26. Long-Chain-Fatty-Acid- Coenzyme A Ligase, EC 6.2.1.3
   10,11-dihydro-12-epi-LTB4 + ATP + CoA <=> 10,11-dihydro-LTB4-CoA + AMP + PPi  (peroxisome)
   Genes: ACSL4 or ACSL3 or SLC27A2 or ACSL1 or ACSL6 or ACSL5
   Evidence: PMID 9784915

27. RE3452C
   3 arachidonate + 5 H+ + 5 O2- => 3 12-peroxy-(5Z,8Z,10E,14Z)-eicosatetraenoate + 4 H2O  (cytosol)
   Evidence: PMID 2123555

28. RE3490C, EC 3.1.2.2
   15(S)-HPETE => 15(S)-HEPE + H2O  (cytosol)
   Evidence: PMID 11034610 Closed in the default model.

29. Formation of 15-Keto-Prostaglandin F2A, EC 1.1.1.141, 1.1.1.196
   NAD+ + prostaglandin F2alpha <=> H+ + NADH + 15-Keto-Prostaglandin F2A  (cytosol)
   Genes: HPGD
   Evidence: PMID 21962087

30. Formation of Thromboxane B2
   H2O + thromboxane A2 <=> thromboxane B2  (cytosol)
   Evidence: PMID 21962087

Subsystem: Eicosanoid metabolism